A KEGG organism pathway
Organism: Shewanella sp. H8 (Prokaryotes > Bacteria > other Gammaproteobacteria > Shewanella)
Genes are placed on KEGG's reference pathway by orthology. The organism may not use every step.

## Reactions
- 5-Carboxy-2-pentenoyl-CoA => (3S)-3-Hydroxyadipyl-CoA. 5-Carboxy-2-pentenoyl-CoA + H2O <=> (3S)-3-Hydroxyadipyl-CoA (R06942, EC 4.2.1.17). Catalysed by 3-hydroxyacyl-CoA dehydrogenase / enoyl-CoA hydratase / 3-hydroxybutyryl-CoA epimerase: fadJ (ABIS04_06145); 3-hydroxyacyl-CoA dehydrogenase / enoyl-CoA hydratase / 3-hydroxybutyryl-CoA epimerase / enoyl-CoA isomerase: fadB (ABIS04_00065).
- (3S)-3-Hydroxyadipyl-CoA => 3-Oxoadipyl-CoA. (3S)-3-Hydroxyadipyl-CoA + NAD+ <=> 3-Oxoadipyl-CoA + NADH + H+ (R06941, EC 1.1.1.35). Catalysed by 3-hydroxyacyl-CoA dehydrogenase / enoyl-CoA hydratase / 3-hydroxybutyryl-CoA epimerase: fadJ; 3-hydroxyacyl-CoA dehydrogenase / enoyl-CoA hydratase / 3-hydroxybutyryl-CoA epimerase / enoyl-CoA isomerase: fadB.

Name of this pathway: Caprolactam degradation - Shewanella sp. H8
KEGG pathway sheh00930
Class: Metabolism > Xenobiotics biodegradation and metabolism
